Metabolic pathways - Apium graveolens (celery) (part 4 of 7)
KEGG pathway agrv01100
Organism: Apium graveolens (celery) (Eukaryotes > Plants > Eudicots > Parsley family)
Genes are placed on KEGG's reference pathway by orthology. The organism may not use every step.
Only part of this genome's gene assignments is listed here.

## CMP-KDO biosynthesis, ribulose-5P => CMP-KDO (module M00063, partly present)
1. D-Ribulose 5-phosphate <=> D-Arabinose 5-phosphate. Reaction R01530.
2. D-Arabinose 5-phosphate <=> 3-Deoxy-D-manno-octulosonate 8-phosphate. 3-Deoxy-D-manno-octulosonate 8-phosphate + Orthophosphate <=> Phosphoenolpyruvate + D-Arabinose 5-phosphate + H2O (R03254, EC 2.5.1.55). Catalysed by 2-dehydro-3-deoxyphosphooctonate aldolase (KDO 8-P synthase): 141707709.
3. 3-Deoxy-D-manno-octulosonate 8-phosphate <=> 3-Deoxy-D-manno-octulosonate. Reaction R03350.
4. 3-Deoxy-D-manno-octulosonate <=> CMP-3-deoxy-D-manno-octulosonate. CTP + 3-Deoxy-D-manno-octulosonate <=> Diphosphate + CMP-3-deoxy-D-manno-octulosonate (R03351, EC 2.7.7.38). Catalysed by 3-deoxy-manno-octulosonate cytidylyltransferase (CMP-KDO synthetase): 141711617.

## Triacylglycerol biosynthesis (module M00089, partly present)
1. sn-Glycerol 3-phosphate <=> 1-Acyl-sn-glycerol 3-phosphate. Reaction R00851.
2. 1-Acyl-sn-glycerol 3-phosphate <=> Phosphatidate. Reaction R02241.
3. Phosphatidate <=> 1,2-Diacyl-sn-glycerol. Phosphatidate + H2O <=> 1,2-Diacyl-sn-glycerol + Orthophosphate (R02239, EC 3.1.3.4). Catalysed by phosphatidate phosphatase LPIN: 141711436.
4. 1,2-Diacyl-sn-glycerol <=> Triacylglycerol. Triacylglycerol + CoA <=> 1,2-Diacyl-sn-glycerol + Acyl-CoA (R02251, EC 2.3.1.20). Catalysed by diacylglycerol O-acyltransferase 2, plant: 141700594; diacylglycerol O-acyltransferase 3, plant: 141678529.

## Flavanone biosynthesis, p-coumaroyl-CoA => liquiritigenin (module M00940, partly present)
1. p-Coumaroyl-CoA <=> Isoliquiritigenin. p-Coumaroyl-CoA + 3 Malonyl-CoA + NADPH + H+ <=> Isoliquiritigenin + 4 CoA + 3 CO2 + NADP+ + H2O (R06568, EC 2.3.1.170). Catalysed by chalcone synthase: 141671279.
2. Isoliquiritigenin <=> Liquiritigenin (R06556, EC 5.5.1.6). Catalysed by chalcone isomerase: 141707738.

## Melatonin biosynthesis, plants, tryptophan => serotonin => melatonin (module M00936, partly present)
1. L-Tryptophan <=> Tryptamine. L-Tryptophan <=> Tryptamine + CO2 (R00685, EC 4.1.1.105, 4.1.1.28). Catalysed by aromatic-L-amino-acid/L-tryptophan decarboxylase: 141686641.
2. Tryptamine <=> Serotonin. Reaction R12659.
3. Serotonin <=> N-Acetylserotonin. Reaction R02911.
4. N-Acetylserotonin <=> Melatonin. S-Adenosyl-L-methionine + N-Acetylserotonin <=> S-Adenosyl-L-homocysteine + Melatonin (R03130, EC 2.1.1.4). Catalysed by caffeic acid 3-O-methyltransferase / acetylserotonin O-methyltransferase / flavone 3'-O-methyltransferase: 141693201, 141717290, 141717296; acetylserotonin O-methyltransferase, plant: 141677372.

## Further reactions
- trans-Hex-2-enoyl-CoA <=> Hexanoyl-CoA. trans-Hex-2-enoyl-CoA + NADPH + H+ <=> Hexanoyl-CoA + NADP+ (R06985, EC 1.3.1.38). Catalysed by mitochondrial enoyl-[acyl-carrier protein] reductase / trans-2-enoyl-CoA reductase: 141697531, 141698184.
- trans-Oct-2-enoyl-CoA <=> Octanoyl-CoA. Octanoyl-CoA + NADP+ <=> trans-Oct-2-enoyl-CoA + NADPH + H+ (R03776, EC 1.3.1.38). Catalysed by mitochondrial enoyl-[acyl-carrier protein] reductase / trans-2-enoyl-CoA reductase: 141697531, 141698184.
- trans-Dec-2-enoyl-CoA <=> Decanoyl-CoA. Decanoyl-CoA + NADP+ <=> trans-Dec-2-enoyl-CoA + NADPH + H+ (R04753, EC 1.3.1.38). Catalysed by mitochondrial enoyl-[acyl-carrier protein] reductase / trans-2-enoyl-CoA reductase: 141697531, 141698184.
- 2-trans-Dodecenoyl-CoA <=> Lauroyl-CoA. Lauroyl-CoA + NADP+ <=> 2-trans-Dodecenoyl-CoA + NADPH + H+ (R03856, EC 1.3.1.38). Catalysed by mitochondrial enoyl-[acyl-carrier protein] reductase / trans-2-enoyl-CoA reductase: 141697531, 141698184.
- trans-Tetradec-2-enoyl-CoA <=> Tetradecanoyl-CoA. Tetradecanoyl-CoA + NADP+ <=> trans-Tetradec-2-enoyl-CoA + NADPH + H+ (R03989, EC 1.3.1.38). Catalysed by mitochondrial enoyl-[acyl-carrier protein] reductase / trans-2-enoyl-CoA reductase: 141697531, 141698184.
- trans-Hexadec-2-enoyl-CoA <=> Palmitoyl-CoA. Palmitoyl-CoA + NADP+ <=> trans-Hexadec-2-enoyl-CoA + NADPH + H+ (R01278, EC 1.3.1.38). Catalysed by mitochondrial enoyl-[acyl-carrier protein] reductase / trans-2-enoyl-CoA reductase: 141697531, 141698184.
- Acetyl-CoA <=> Malonyl-CoA. ATP + Acetyl-CoA + HCO3- <=> ADP + Orthophosphate + Malonyl-CoA (R00742, EC 6.4.1.2). Catalysed by acetyl-CoA carboxylase carboxyl transferase subunit beta: accD (39331371); acetyl-CoA carboxylase biotin carboxyl carrier protein: 141693128; acetyl-CoA carboxylase / biotin carboxylase 1: 141711678.
- Succinate <=> Fumarate. Quinone + Succinate <=> Hydroquinone + Fumarate (R02164, EC 1.3.5.1). Catalysed by succinate dehydrogenase (ubiquinone) cytochrome b560 subunit: 141677130.
- Fumarate <=> (S)-Malate. (S)-Malate <=> Fumarate + H2O (R01082, EC 4.2.1.2). Catalysed by fumarate hydratase, class II: 141683419.
- Zymosterol <=> Fecosterol. S-Adenosyl-L-methionine + Zymosterol <=> S-Adenosyl-L-homocysteine + Fecosterol (R04427, EC 2.1.1.41). Catalysed by sterol 24-C-methyltransferase: 141671970.
- 13(S)-HPOT <=> (9Z,15Z)-(13S)-12,13-Epoxyoctadeca-9,11,15-trienoic acid. 13(S)-HPOT <=> (9Z,15Z)-(13S)-12,13-Epoxyoctadeca-9,11,15-trienoic acid + H2O (R07863, EC 4.2.1.92). Catalysed by hydroperoxide dehydratase: 141706812.
- (9S,13S,15Z)-12-Oxo-10,11-dihydrophyto-15-enoate <=> OPC8-CoA. ATP + (9S,13S,15Z)-12-Oxo-10,11-dihydrophyto-15-enoate + CoA <=> AMP + Diphosphate + OPC8-CoA (R07887, EC 6.2.1.-). Catalysed by OPC-8:0 CoA ligase 1: 141698256.
- 3-Oxo-OPC8-CoA <=> OPC6-CoA. OPC6-CoA + Acetyl-CoA <=> CoA + 3-Oxo-OPC8-CoA (R07891, EC 2.3.1.16). Catalysed by acetyl-CoA acyltransferase 1: 141672440.
- 3-Oxo-OPC6-CoA <=> OPC4-CoA. OPC4-CoA + Acetyl-CoA <=> CoA + 3-Oxo-OPC6-CoA (R07895, EC 2.3.1.16). Catalysed by acetyl-CoA acyltransferase 1: 141672440.
- 3-Oxo-OPC4-CoA <=> (+)-7-Isojasmonic acid CoA. (+)-7-Isojasmonic acid CoA + Acetyl-CoA <=> CoA + 3-Oxo-OPC4-CoA (R07899, EC 2.3.1.16). Catalysed by acetyl-CoA acyltransferase 1: 141672440.
- p-Coumaroyl-CoA <=> 4-Coumaroylshikimate. p-Coumaroyl-CoA + Shikimate <=> CoA + 4-Coumaroylshikimate (R02416, EC 2.3.1.133). Catalysed by shikimate O-hydroxycinnamoyltransferase: 141670379, 141675228.
- 5-O-Caffeoylshikimic acid <=> Caffeoyl-CoA. 5-O-Caffeoylshikimic acid + CoA <=> Caffeoyl-CoA + Shikimate (R07433, EC 2.3.1.133). Catalysed by shikimate O-hydroxycinnamoyltransferase: 141670379, 141675228.
- 5-Hydroxyconiferaldehyde <=> Sinapoyl aldehyde. 5-Hydroxyconiferaldehyde + S-Adenosyl-L-methionine <=> Sinapoyl aldehyde + S-Adenosyl-L-homocysteine (R06576, EC 2.1.1.68). Catalysed by caffeic acid 3-O-methyltransferase / acetylserotonin O-methyltransferase / flavone 3'-O-methyltransferase: 141693201, 141717290, 141717296.
- Citrate <=> Acetyl-CoA. ATP + Citrate + CoA <=> ADP + Orthophosphate + Acetyl-CoA + Oxaloacetate (R00352, EC 2.3.3.8). Catalysed by ATP citrate (pro-S)-lyase: 141712727.
- 2-Oxoglutarate <=> L-Glutamate. L-Glutamate + NADP+ + H2O <=> 2-Oxoglutarate + Ammonia + NADPH + H+ (R00248, EC 1.4.1.3, 1.4.1.4). Catalysed by glutamate dehydrogenase (NAD(P)+): 141690310, 141708695; glutamate dehydrogenase (NADP+): 141683961.
- CO2 + D-Ribulose 1,5-bisphosphate <=> 3-Phospho-D-glycerate. D-Ribulose 1,5-bisphosphate + CO2 + H2O <=> 2 3-Phospho-D-glycerate (R00024, EC 4.1.1.39). Catalysed by ribulose-bisphosphate carboxylase large chain: rbcL (39331370); ribulose-bisphosphate carboxylase small chain: 141689019, 141699766, 141699767, 141699768, 141699770, 141717876, 141724944.
- D-Erythrose 4-phosphate + Glycerone phosphate <=> Sedoheptulose 1,7-bisphosphate. Sedoheptulose 1,7-bisphosphate <=> Glycerone phosphate + D-Erythrose 4-phosphate (R01829, EC 4.1.2.13). Catalysed by fructose-bisphosphate aldolase, class I: 141711831.
- Sedoheptulose 1,7-bisphosphate <=> Sedoheptulose 7-phosphate. Sedoheptulose 1,7-bisphosphate + H2O <=> Sedoheptulose 7-phosphate + Orthophosphate (R01845, EC 3.1.3.37). Catalysed by sedoheptulose-bisphosphatase: 141690280.
- 5'-Methylthioadenosine <=> 5-Methylthio-D-ribose. 5'-Methylthioadenosine + H2O <=> Adenine + 5-Methylthio-D-ribose (R01401, EC 3.2.2.16). Catalysed by 5'-methylthioadenosine nucleosidase: 141672905.
- 5-Methylthio-D-ribose <=> S-Methyl-5-thio-D-ribose 1-phosphate. ATP + 5-Methylthio-D-ribose <=> ADP + S-Methyl-5-thio-D-ribose 1-phosphate (R04143, EC 2.7.1.100). Catalysed by 5-methylthioribose kinase: 141686598.
- S-Methyl-5-thio-D-ribose 1-phosphate <=> S-Methyl-5-thio-D-ribulose 1-phosphate (R04420, EC 5.3.1.23). Catalysed by methylthioribose-1-phosphate isomerase: 141724525.
- ent-Copalyl diphosphate <=> ent-Kaurene. ent-Copalyl diphosphate <=> ent-Kaurene + Diphosphate (R05092, EC 4.2.3.19). Catalysed by ent-kaurene synthase: 141707703, 141707786.
- Uroporphyrinogen III <=> Precorrin 2. 2 S-Adenosyl-L-methionine + Uroporphyrinogen III <=> 2 S-Adenosyl-L-homocysteine + Precorrin 2 (R03194, EC 2.1.1.107). Catalysed by uroporphyrin-III C-methyltransferase: 141697198.
- 15-cis-Phytoene <=> 15,9'-dicis-Phytofluene. 15-cis-Phytoene + Plastoquinone <=> 15,9'-dicis-Phytofluene + Plastoquinol (R09653, EC 1.3.5.5). Catalysed by 15-cis-phytoene desaturase: 141717574.
- 15,9'-dicis-Phytofluene <=> 9,15,9'-tricis-zeta-Carotene. 15,9'-dicis-Phytofluene + Plastoquinone <=> 9,15,9'-tricis-zeta-Carotene + Plastoquinol (R09654, EC 1.3.5.5). Catalysed by 15-cis-phytoene desaturase: 141717574.
- 9,15,9'-tricis-zeta-Carotene <=> 9,9'-dicis-zeta-Carotene (R09655, EC 5.2.1.12). Catalysed by zeta-carotene isomerase: 141659476.
- all-trans-Phytofluene <=> all-trans-zeta-Carotene. all-trans-Phytofluene + Acceptor <=> all-trans-zeta-Carotene + Reduced acceptor (R04787, EC 1.3.5.5). Catalysed by 15-cis-phytoene desaturase: 141717574.
- Isopentenyl phosphate <=> Isopentenyl diphosphate. ATP + Isopentenyl phosphate <=> ADP + Isopentenyl diphosphate (R10093, EC 2.7.4.26). Catalysed by isopentenyl phosphate kinase: 141673277.
- alpha-D-Glucose <=> alpha-D-Glucose 6-phosphate. ATP + alpha-D-Glucose <=> ADP + alpha-D-Glucose 6-phosphate (R01786, EC 2.7.1.1). Catalysed by hexokinase: 141698437, 141723905.
- D-Fructose 6-phosphate <=> D-Fructose 1,6-bisphosphate. ATP + D-Fructose 6-phosphate <=> ADP + D-Fructose 1,6-bisphosphate (R00756, EC 2.7.1.11). Catalysed by 6-phosphofructokinase 1: 141672584.
- Phosphoenolpyruvate <=> Pyruvate. ATP + Pyruvate <=> ADP + Phosphoenolpyruvate (R00200, EC 2.7.1.40). Catalysed by pyruvate kinase: 141664246, 141677228, 141683547, 141698356, 141708248, 141709007, 141713043, 141713542.
- Hydroxypyruvate <=> D-Glycerate. D-Glycerate + NAD+ <=> Hydroxypyruvate + NADH + H+ (R01388, EC 1.1.1.29). Catalysed by glycerate dehydrogenase: 141702252.
- D-Ribulose 1,5-bisphosphate <=> 2-Phosphoglycolate + 3-Phospho-D-glycerate. D-Ribulose 1,5-bisphosphate + Oxygen <=> 3-Phospho-D-glycerate + 2-Phosphoglycolate (R03140, EC 4.1.1.39). Catalysed by ribulose-bisphosphate carboxylase large chain: rbcL; ribulose-bisphosphate carboxylase small chain: 141689019, 141699766, 141699767, 141699768, 141699770, 141717876, 141724944.
- D-Glycerate <=> 3-Phospho-D-glycerate. ATP + D-Glycerate <=> ADP + 3-Phospho-D-glycerate (R01514, EC 2.7.1.31). Catalysed by D-glycerate 3-kinase: 141723825.
- Glycine <=> Ammonia. Glycine + Tetrahydrofolate + NAD+ <=> 5,10-Methylenetetrahydrofolate + Ammonia + CO2 + NADH + H+ (R01221, EC 1.4.1.27). Catalysed by glycine cleavage system T protein (aminomethyltransferase): 141664122.
- Malonyl-[acp] methyl ester <=> 3-Ketoglutaryl-[acp] methyl ester. Malonyl-[acp] methyl ester + Malonyl-[acyl-carrier protein] <=> 3-Ketoglutaryl-[acp] methyl ester + CO2 + Acyl-carrier protein (R10115, EC 2.3.1.179). Catalysed by 3-oxoacyl-[acyl-carrier-protein] synthase II: 141675311, 141678230, 141706660, 141724506.
- Glutaryl-[acp] methyl ester <=> 3-Ketopimeloyl-[acp] methyl ester. Glutaryl-[acp] methyl ester + Malonyl-[acyl-carrier protein] <=> 3-Ketopimeloyl-[acp] methyl ester + CO2 + Acyl-carrier protein (R10119, EC 2.3.1.179). Catalysed by 3-oxoacyl-[acyl-carrier-protein] synthase II: 141675311, 141678230, 141706660, 141724506.
- Aminoimidazole ribotide <=> 4-Amino-2-methyl-5-(phosphooxymethyl)pyrimidine. Aminoimidazole ribotide + S-Adenosyl-L-methionine <=> 4-Amino-2-methyl-5-(phosphooxymethyl)pyrimidine + 5'-Deoxyadenosine + L-Methionine + Formate + CO (R03472, EC 4.1.99.17). Catalysed by phosphomethylpyrimidine synthase: 141697210.
- 1-Phosphatidyl-D-myo-inositol <=> (GlcNAc)1 (Ino-P)1. UDP-N-acetyl-D-glucosamine + 1-Phosphatidyl-D-myo-inositol <=> UDP + G00143 (R05916, EC 2.4.1.198). Catalysed by phosphatidylinositol N-acetylglucosaminyltransferase subunit H: 141712816; phosphatidylinositol N-acetylglucosaminyltransferase subunit C: 141663815; phosphatidylinositol N-acetylglucosaminyltransferase subunit Q: 141684812; phosphatidylinositol N-acetylglucosaminyltransferase subunit P: 141670714; dolichol phosphate-mannose biosynthesis regulatory protein: 141672384.
- (GlcN)1 (Ino(acyl)-P)1 <=> (GlcN)1 (Ino(acyl)-P)1 (Man)1. Dolichyl phosphate D-mannose + G00145 <=> Dolichyl phosphate + G00146 (R05919, EC 2.4.1.-). Catalysed by GPI mannosyltransferase 1 subunit M: 141677392, 141686843; GPI mannosyltransferase 1 subunit X: 141667879.
- (GlcN)1 (Ino(acyl)-P)1 (Man)1 <=> (GlcN)1 (Ino(acyl)-P)1 (Man)2. G00146 + Dolichyl phosphate D-mannose <=> G13128 + Dolichyl phosphate (R12350, EC 2.4.1.-). Catalysed by GPI mannosyltransferase 2: 141683767.
- (GlcN)1 (Ino(acyl)-P)1 (Man)2 <=> (GlcN)1 (Ino(acyl)-P)1 (Man)2 (EtN)1 (P)1. G13128 + Phosphatidylethanolamine <=> G00148 + 1,2-Diacyl-sn-glycerol (R12351, EC 2.7.-.-). Catalysed by GPI ethanolamine phosphate transferase 1: 141712059.
- (GlcN)1 (Ino(acyl)-P)1 (Man)2 (EtN)1 (P)1 <=> (GlcN)1 (Ino(acyl)-P)1 (Man)3 (EtN)1 (P)1. Dolichyl phosphate D-mannose + G00148 <=> Dolichyl phosphate + G00149 (R05922, EC 2.4.1.-). Catalysed by GPI mannosyltransferase 3: 141711381.
- (GlcN)1 (Ino(acyl)-P)1 (Man)3 (EtN)2 (P)2 <=> (GlcN)1 (Ino(acyl)-P)1 (Man)3 (EtN)3 (P)3. Phosphatidylethanolamine + G13044 <=> 1,2-Diacyl-sn-glycerol + G13152 (R12702, EC 2.7.-.-). Catalysed by ethanolamine phosphate transferase 2 subunit G: 141712715.
- D-Glucuronate <=> L-Gulonate. L-Gulonate + NADP+ <=> D-Glucuronate + NADPH + H+ (R01481, EC 1.1.1.2). Catalysed by alcohol dehydrogenase (NADP+): 141718481, 141724832.
- (GlcNAc)3 (Man)5 (Asn)1 <=> (GlcNAc)3 (Man)3 (Asn)1. G00013 + 2 H2O <=> G00014 + 2 alpha-D-Mannose (R05984, EC 3.2.1.114). Catalysed by alpha-mannosidase II: 141718094.
- (GlcNAc)3 (Man)3 (Asn)1 <=> (GlcNAc)4 (Man)3 (Asn)1. UDP-N-acetyl-D-glucosamine + G00014 <=> UDP + G00015 (R05985, EC 2.4.1.143). Catalysed by alpha-1,6-mannosyl-glycoprotein beta-1,2-N-acetylglucosaminyltransferase: 141706615.
- (GlcNAc)4 (Man)3 (Asn)1 <=> (GlcNAc)5 (Man)3 (Asn)1. UDP-N-acetyl-D-glucosamine + G00015 <=> UDP + G00019 (R05986, EC 2.4.1.144). Catalysed by beta-1,4-mannosyl-glycoprotein beta-1,4-N-acetylglucosaminyltransferase: 141667264, 141690122.
- 5-Carboxy-2-pentenoyl-CoA <=> (3S)-3-Hydroxyadipyl-CoA. 5-Carboxy-2-pentenoyl-CoA + H2O <=> (3S)-3-Hydroxyadipyl-CoA (R06942, EC 4.2.1.17). Catalysed by enoyl-CoA hydratase: 141678146.
- 3,4-Dihydroxy-L-phenylalanine <=> 4,5-seco-Dopa. 3,4-Dihydroxy-L-phenylalanine + Oxygen <=> 4,5-seco-Dopa (R08836, EC 1.13.11.-). Catalysed by 4,5-DOPA dioxygenase extradiol: 141707988.
- 3,4-Dihydroxy-5-polyprenylbenzoate <=> 3-Methoxy-4-hydroxy-5-polyprenylbenzoate. 3,4-Dihydroxy-5-polyprenylbenzoate + S-Adenosyl-L-methionine <=> 3-Methoxy-4-hydroxy-5-polyprenylbenzoate + S-Adenosyl-L-homocysteine (R08771, EC 2.1.1.114). Catalysed by polyprenyldihydroxybenzoate methyltransferase / 3-demethylubiquinol 3-O-methyltransferase: 141711787.
- 2-Polyprenyl-3-methyl-5-hydroxy-6-methoxy-1,4-benzoquinone <=> Ubiquinone. 2-Polyprenyl-3-methyl-5-hydroxy-6-methoxy-1,4-benzoquinone + S-Adenosyl-L-methionine <=> Ubiquinone + S-Adenosyl-L-homocysteine (R08781, EC 2.1.1.64). Catalysed by polyprenyldihydroxybenzoate methyltransferase / 3-demethylubiquinol 3-O-methyltransferase: 141711787.
- Oxaloacetate <=> L-Aspartate. L-Aspartate + 2-Oxoglutarate <=> Oxaloacetate + L-Glutamate (R00355, EC 2.6.1.1). Catalysed by aspartate aminotransferase, chloroplastic: 141671535; aspartate aminotransferase, mitochondrial: 141698567.
- (6Z,9Z,12Z,15Z,18Z,21Z)-3-Oxotetracosahexaenoyl-CoA => (4Z,7Z,10Z,13Z,16Z,19Z)-Docosahexaenoyl-CoA. (4Z,7Z,10Z,13Z,16Z,19Z)-Docosahexaenoyl-CoA + Acetyl-CoA <=> CoA + (6Z,9Z,12Z,15Z,18Z,21Z)-3-Oxotetracosahexaenoyl-CoA (R07937, EC 2.3.1.16). Catalysed by acetyl-CoA acyltransferase 1: 141672440.
- (6Z,9Z,12Z,15Z,18Z)-3-Oxotetracosapentaenoyl-CoA => (4Z,7Z,10Z,13Z,16Z)-Docosapentaenoyl-CoA. (4Z,7Z,10Z,13Z,16Z)-Docosapentaenoyl-CoA + Acetyl-CoA <=> CoA + (6Z,9Z,12Z,15Z,18Z)-3-Oxotetracosapentaenoyl-CoA (R07953, EC 2.3.1.16). Catalysed by acetyl-CoA acyltransferase 1: 141672440.
- Sirohydrochlorin <=> Siroheme. Siroheme + 2 H+ <=> Fe2+ + Sirohydrochlorin (R02864, EC 4.99.1.4). Catalysed by sirohydrochlorin ferrochelatase: 141716770.
- Indoleglycerol phosphate <=> Indole. Indoleglycerol phosphate <=> Indole + D-Glyceraldehyde 3-phosphate (R02340, EC 4.2.1.20). Catalysed by tryptophan synthase alpha chain: 141684090; tryptophan synthase beta chain: 141667767.
- Shikimate 3-phosphate <=> 5-O-(1-Carboxyvinyl)-3-phosphoshikimate. Phosphoenolpyruvate + Shikimate 3-phosphate <=> Orthophosphate + 5-O-(1-Carboxyvinyl)-3-phosphoshikimate (R03460, EC 2.5.1.19). Catalysed by 3-phosphoshikimate 1-carboxyvinyltransferase: 141701696.
- Formate + Tetrahydrofolate <=> 10-Formyltetrahydrofolate. Tetrahydrofolate + Formate + ATP <=> ADP + Orthophosphate + 10-Formyltetrahydrofolate (R00943, EC 6.3.4.3). Catalysed by formate--tetrahydrofolate ligase: 141659396.
- 2-Oxo-3-hydroxy-4-phosphobutanoate <=> O-Phospho-4-hydroxy-L-threonine. O-Phospho-4-hydroxy-L-threonine + 2-Oxoglutarate <=> 2-Oxo-3-hydroxy-4-phosphobutanoate + L-Glutamate (R05085, EC 2.6.1.52). Catalysed by phosphoserine aminotransferase: 141674964.
- Pyridoxine phosphate <=> Pyridoxal phosphate. Pyridoxine phosphate + Oxygen <=> Hydrogen peroxide + Pyridoxal phosphate (R00278, EC 1.4.3.5). Catalysed by pyridoxamine 5'-phosphate oxidase: 141668589.
- D-Glyceraldehyde 3-phosphate <=> 3-Phospho-D-glycerate. D-Glyceraldehyde 3-phosphate + NADP+ + H2O <=> 3-Phospho-D-glycerate + NADPH + H+ (R01058, EC 1.2.1.9). Catalysed by glyceraldehyde-3-phosphate dehydrogenase (NADP+): 141706906.
- Glycine + NAD+ <=> ADP-5-ethyl-4-methylthiazole-2-carboxylate. NAD+ + Glycine + [Protein]-L-cysteine <=> ADP-5-ethyl-4-methylthiazole-2-carboxylate + Nicotinamide + [Protein]-dehydroalanine + 3 H2O (R10685, EC 2.4.2.60). Catalysed by cysteine-dependent adenosine diphosphate thiazole synthase: 141721278.
- Thiamin monophosphate <=> Thiamine. Thiamin monophosphate + H2O <=> Thiamine + Orthophosphate (R02135, EC 3.1.3.100). Catalysed by ribosome biogenesis GTPase / thiamine phosphate phosphatase: 141671667; thiamine phosphate phosphatase / amino-HMP aminohydrolase: 141683663.
- 2-trans,6-trans-Farnesal <=> Farnesoic acid. 2-trans,6-trans-Farnesal + NAD+ + H2O <=> Farnesoic acid + NADH + H+ (R08146, EC 1.2.1.3). Catalysed by aldehyde dehydrogenase (NAD+): 141667324.
- Carbamoyl phosphate <=> N-Carbamoyl-L-aspartate. Carbamoyl phosphate + L-Aspartate <=> Orthophosphate + N-Carbamoyl-L-aspartate (R01397, EC 2.1.3.2). Catalysed by aspartate carbamoyltransferase catalytic subunit: 141711694.
- N-Carbamoyl-L-aspartate <=> (S)-Dihydroorotate. (S)-Dihydroorotate + H2O <=> N-Carbamoyl-L-aspartate (R01993, EC 3.5.2.3). Catalysed by dihydroorotase: 141711588.
- Orotate + 5-Phospho-alpha-D-ribose 1-diphosphate <=> Orotidine 5'-phosphate. Orotidine 5'-phosphate + Diphosphate <=> Orotate + 5-Phospho-alpha-D-ribose 1-diphosphate (R01870, EC 2.4.2.10). Catalysed by uridine monophosphate synthetase: 141666890.
- Orotidine 5'-phosphate <=> UMP. Orotidine 5'-phosphate <=> UMP + CO2 (R00965, EC 4.1.1.23). Catalysed by uridine monophosphate synthetase: 141666890.
- (S)-Malate <=> Glyoxylate. (S)-Malate + CoA <=> Acetyl-CoA + H2O + Glyoxylate (R00472, EC 2.3.3.9). Catalysed by malate synthase: 141717610.
- (Gal)2 (GlcNAc)2 (S)2 <=> (Gal)1 (GlcNAc)2 (S)2. G01977 + H2O <=> G13073 + D-Galactose (R07807, EC 3.2.1.23). Catalysed by beta-galactosidase: 141701931.
- L-Tyrosine <=> Tyramine. L-Tyrosine <=> Tyramine + CO2 (R00736, EC 4.1.1.28). Catalysed by aromatic-L-amino-acid/L-tryptophan decarboxylase: 141686641.
- L-Arginine <=> L-Ornithine + Urea. L-Arginine + H2O <=> L-Ornithine + Urea (R00551, EC 3.5.3.1). Catalysed by arginase: 141701707.
- L-Tyrosine <=> 3-(4-Hydroxyphenyl)pyruvate. L-Tyrosine + 2-Oxoglutarate <=> 3-(4-Hydroxyphenyl)pyruvate + L-Glutamate (R00734, EC 2.6.1.1, 2.6.1.9). Catalysed by aspartate aminotransferase, chloroplastic: 141671535; histidinol-phosphate aminotransferase: 141678876; aspartate aminotransferase, mitochondrial: 141698567; bifunctional aspartate aminotransferase and glutamate/aspartate-prephenate aminotransferase: 141672469.
- Homogentisate <=> 4-Maleylacetoacetate. Homogentisate + Oxygen <=> 4-Maleylacetoacetate (R02519, EC 1.13.11.5). Catalysed by homogentisate 1,2-dioxygenase: 141697542.
- 4-Fumarylacetoacetate <=> Acetoacetate + Fumarate. Acetoacetate + Fumarate <=> 4-Fumarylacetoacetate + H2O (R01364, EC 3.7.1.2). Catalysed by fumarylacetoacetase: 141678733.
- L-Aspartate <=> beta-Alanine. L-Aspartate <=> beta-Alanine + CO2 (R00489, EC 4.1.1.15). Catalysed by glutamate decarboxylase: 141673092.
- Sarcosine <=> Glycine. Sarcosine + H2O + Oxygen <=> Glycine + Formaldehyde + Hydrogen peroxide (R00610, EC 1.5.3.1). Catalysed by sarcosine oxidase / L-pipecolate oxidase: 141687531.
- 8-Amino-7-(carboxyamino)nonanoate <=> Dethiobiotin. 8-Amino-7-(carboxyamino)nonanoate + ATP <=> Dethiobiotin + ADP + Orthophosphate (R12934, EC 6.3.3.3). Catalysed by bifunctional dethiobiotin synthetase / spermidine---8-amino-7-oxononanoate transaminase: 141721168.
- N-Acetyl-alpha-D-galactosamine 1-phosphate <=> UDP-N-acetyl-D-galactosamine. UTP + N-Acetyl-alpha-D-galactosamine 1-phosphate <=> Diphosphate + UDP-N-acetyl-D-galactosamine (R10183, EC 2.7.7.83). Catalysed by UDP-N-acetylglucosamine/UDP-N-acetylgalactosamine diphosphorylase: 141690192.
- Testosterone <=> Dihydrotestosterone. Dihydrotestosterone + NADP+ <=> Testosterone + NADPH + H+ (R02497, EC 1.3.1.22). Catalysed by 3-oxo-5-alpha-steroid 4-dehydrogenase 3 / polyprenol reductase: 141660973.
- UMP <=> UDP. ATP + UMP <=> ADP + UDP (R00158, EC 2.7.4.22). Catalysed by uridylate kinase: 141671705.
- 1D-myo-Inositol 1,3,4-trisphosphate <=> D-myo-Inositol 3,4-bisphosphate. 1D-myo-Inositol 1,3,4-trisphosphate + H2O <=> D-myo-Inositol 3,4-bisphosphate + Orthophosphate (R03427, EC 3.1.3.57). Catalysed by 3'(2'), 5'-bisphosphate nucleotidase / inositol polyphosphate 1-phosphatase: 141672158.
- 1D-myo-Inositol 3-phosphate <=> myo-Inositol. 1D-myo-Inositol 3-phosphate + H2O <=> myo-Inositol + Orthophosphate (R01187, EC 3.1.3.25). Catalysed by myo-inositol-1(or 4)-monophosphatase: 141675135; inositol-phosphate phosphatase / L-galactose 1-phosphate phosphatase: 141687144.
- N4-Acetylaminobutanal <=> 4-Acetamidobutanoate. N4-Acetylaminobutanal + NAD+ + H2O <=> 4-Acetamidobutanoate + NADH + H+ (R05050, EC 1.2.1.3). Catalysed by aldehyde dehydrogenase (NAD+): 141667324; aldehyde dehydrogenase family 7 member A1: 141683373.
- 5-Hydroxy-L-tryptophan <=> Serotonin. 5-Hydroxy-L-tryptophan <=> Serotonin + CO2 (R02701, EC 4.1.1.28). Catalysed by aromatic-L-amino-acid/L-tryptophan decarboxylase: 141686641.
- 3,4-Dihydroxy-L-phenylalanine <=> Dopamine. 3,4-Dihydroxy-L-phenylalanine <=> Dopamine + CO2 (R02080, EC 4.1.1.28). Catalysed by aromatic-L-amino-acid/L-tryptophan decarboxylase: 141686641.
- Xanthoxin <=> Abscisic aldehyde. Xanthoxin + NAD+ <=> Abscisic aldehyde + NADH + H+ (R06954, EC 1.1.1.288). Catalysed by xanthoxin dehydrogenase: 141667819.
- (R)-2-Methylmalate <=> 2-Methylmaleate. (R)-2-Methylmalate <=> 2-Methylmaleate + H2O (R03896, EC 4.2.1.35). Catalysed by 3-isopropylmalate/(R)-2-methylmalate dehydratase small subunit: 141666619.
- 2-Methylmaleate <=> D-erythro-3-Methylmalate. 2-Methylmaleate + H2O <=> D-erythro-3-Methylmalate (R03898, EC 4.2.1.35). Catalysed by 3-isopropylmalate/(R)-2-methylmalate dehydratase small subunit: 141666619.
- D-erythro-3-Methylmalate <=> 2-Oxobutanoate. 2-Oxobutanoate + CO2 + NADH + H+ <=> D-erythro-3-Methylmalate + NAD+ (R00994, EC 1.1.1.85). Catalysed by 3-isopropylmalate dehydrogenase: 141686632.
- [Protein]-S8-aminomethyldihydrolipoyllysine + Tetrahydrofolate <=> Dihydrolipoylprotein + 5,10-Methylenetetrahydrofolate + Ammonia (R04125, EC 2.1.2.10). Catalysed by glycine cleavage system T protein (aminomethyltransferase): 141664122.
- 2,5-Dioxopentanoate <=> 2-Oxoglutarate. 2,5-Dioxopentanoate + NADP+ + H2O <=> 2-Oxoglutarate + NADPH + H+ (R00264, EC 1.2.1.3). Catalysed by aldehyde dehydrogenase (NAD+): 141667324.
- GMP <=> Guanosine. GMP + H2O <=> Guanosine + Orthophosphate (R01227, EC 3.1.3.5). Catalysed by 5'/3'-nucleotidase: 141668172, 141676515, 141705558, 141723942.
- 5-(2-Hydroxyethyl)-4-methylthiazole <=> 4-Methyl-5-(2-phosphooxyethyl)thiazole. ATP + 5-(2-Hydroxyethyl)-4-methylthiazole <=> ADP + 4-Methyl-5-(2-phosphooxyethyl)thiazole (R04448, EC 2.7.1.50). Catalysed by hydroxyethylthiazole kinase: 141659369.
- Phenylpyruvate <=> L-Phenylalanine. L-Phenylalanine + 2-Oxoglutarate <=> Phenylpyruvate + L-Glutamate (R00694, EC 2.6.1.1, 2.6.1.9). Catalysed by aspartate aminotransferase, chloroplastic: 141671535; histidinol-phosphate aminotransferase: 141678876; aspartate aminotransferase, mitochondrial: 141698567; bifunctional aspartate aminotransferase and glutamate/aspartate-prephenate aminotransferase: 141672469.
- L-Glutamate <=> 4-Aminobutanoate. L-Glutamate <=> 4-Aminobutanoate + CO2 (R00261, EC 4.1.1.15). Catalysed by glutamate decarboxylase: 141673092.
- Prephenate <=> L-Arogenate. Oxaloacetate + L-Arogenate <=> L-Aspartate + Prephenate (R01731, EC 2.6.1.78). Catalysed by bifunctional aspartate aminotransferase and glutamate/aspartate-prephenate aminotransferase: 141672469.
- Ethanolamine <=> Ethanolamine phosphate. ATP + Ethanolamine <=> ADP + Ethanolamine phosphate (R01468, EC 2.7.1.82). Catalysed by ethanolamine kinase: 141713659.
- Prephenate <=> L-Arogenate. L-Arogenate + 2-Oxoglutarate <=> Prephenate + L-Glutamate (R07276, EC 2.6.1.79). Catalysed by bifunctional aspartate aminotransferase and glutamate/aspartate-prephenate aminotransferase: 141672469.
- N-Acetyl-D-glucosamine <=> N-Acetyl-D-glucosamine 6-phosphate. ATP + N-Acetyl-D-glucosamine <=> ADP + N-Acetyl-D-glucosamine 6-phosphate (R01201, EC 2.7.1.59). Catalysed by N-acetylglucosamine kinase: 141666740.
- O-Acetyl-L-serine + Hydrogen sulfide <=> L-Cysteine. O-Acetyl-L-serine + Hydrogen sulfide <=> L-Cysteine + Acetate (R00897, EC 2.5.1.47). Catalysed by L-3-cyanoalanine synthase/ cysteine synthase: 141666455.
- Sphingosine 1-phosphate <=> Ethanolamine phosphate. Sphingosine 1-phosphate <=> Ethanolamine phosphate + Hexadecenal (R06516, EC 4.1.2.27). Catalysed by sphinganine-1-phosphate aldolase: 141659054.
- Betaine aldehyde <=> Betaine. Betaine aldehyde + NAD+ + H2O <=> Betaine + NADH + 2 H+ (R02565, EC 1.2.1.8). Catalysed by betaine-aldehyde dehydrogenase: 141699676; aldehyde dehydrogenase family 7 member A1: 141683373.
- Betaine aldehyde <=> Betaine. Betaine aldehyde + NADP+ + H2O <=> Betaine + NADPH + 2 H+ (R02566, EC 1.2.1.8). Catalysed by betaine-aldehyde dehydrogenase: 141699676; aldehyde dehydrogenase family 7 member A1: 141683373.
- Lactosylceramide <=> Globotriaosylceramide. UDP-D-galactose + Lactosylceramide <=> UDP + Globotriaosylceramide (R05960, EC 2.4.1.228). Catalysed by lactosylceramide 4-alpha-galactosyltransferase: 141705956.
- Starch <=> D-Glucose 1-phosphate. Starch + Orthophosphate <=> Amylose + D-Glucose 1-phosphate (R02111, EC 2.4.1.1). Catalysed by glycogen phosphorylase: 141666466.
- beta-L-Arabinose 1-phosphate <=> UDP-L-arabinose. UTP + beta-L-Arabinose 1-phosphate <=> Diphosphate + UDP-L-arabinose (R03077, EC 2.7.7.64). Catalysed by UDP-sugar pyrophosphorylase: 141671812.
- UDP-glucuronate <=> UDP-D-galacturonate (R01385, EC 5.1.3.6). Catalysed by UDP-glucuronate 4-epimerase: 141701705, 141724167.
- Hexadecanoic acid <=> Palmitoyl-CoA. ATP + Hexadecanoic acid + CoA <=> AMP + Palmitoyl-CoA + Diphosphate (R01280, EC 6.2.1.3). Catalysed by long-chain-fatty-acid---CoA ligase: 141680982, 141683780, 141720207.
